One subsystem of Path2Models BMID000000141448, a genome-scale metabolic model of Staphylococcus aureus subsp. aureus MSHR1132: 2 reactions and 2 genes.
The model assigns no subsystems; reactions are grouped by the KEGG pathway of their KEGG reaction, so a group may be only a fragment of its pathway. Arrows are two-way because the pipeline did not curate directions.

1. trans-3-Chloro-2-propene-1-ol:NAD+ oxidoreductase, EC 1.1.1.1
   H(+) + NADH(2-) + trans-3-Chloroallyl aldehyde ⇌ 3-chloroprop-2-en-1-ol + NAD(+)  (intracellular)
   Genes: adhE or adhP

2. cis-3-chloro-2-propene-1-ol:NAD+ oxidoreductase, EC 1.1.1.1
   H(+) + NADH(2-) + cis-3-Chloroallyl aldehyde ⇌ cis-3-chloroprop-2-en-1-ol + NAD(+)  (intracellular)
   Genes: adhE or adhP

Subsystem: Chloroalkane and chloroalkene degradation